Organism: Rattus norvegicus
Category: Metabolic

Description:
A triglyceride (TG, triacylglycerol, TAG, or triacylglyceride) is an ester derived from glycerol and three fatty acids. Triglycerides are the main constituents of body fat in humans and other animals, as well as vegetable fat. They are also present in the blood to enable the bidirectional transference of adipose fat and blood glucose from the liver, and are a major component of human skin oils (Wikipedia). De novo biosynthesis of triglycerides is also known as the phosphatidic acid pathway, and it is mainly associated with the liver and adipose tissue. All membrane-localized enzymes are coloured dark green in the image. First, dihydroxyacetone phosphate (or glycerone phosphate) from glycolysis is used by the cytosolic enzyme glycerol-3-phosphate dehydrogenase [NAD(+)] to synthesize sn-glycerol 3-phosphate. Second, the mitochondrial outer membrane enzyme glycerol-3-phosphate acyltransferase esterifies an acyl-group to the sn-1 position of sn-glycerol 3-phosphate to form 1-acyl-sn-glycerol 3-phosphate (lysophosphatidic acid or LPA). The next three steps are localized to the endoplasmic reticulum membrane. The enzyme 1-acyl-sn-glycerol-3-phosphate acyltransferase converts LPA into phosphatidic acid (1,2-diacyl-sn-glycerol 3-phosphate) by esterifying an acyl-group to the sn-2 position of the glycerol backbone. Next, magnesium-dependent phosphatidate phosphatase catalyzes the conversion of phosphatidic acid into diacylglycerol. Last, the enzyme diacylglycerol O-acyltransferase synthesizes triacylglycerol from diacylglycerol and a fatty acyl-CoA.

Proteins:
Glycerol-3-phosphate dehydrogenase [NAD(+)] (Gpd1l, D3ZAP9); Glycerol-3-phosphate acyltransferase 2, mitochondrial (Gpat2, D3ZI76); 1-acylglycerol-3-phosphate O-acyltransferase 1; Lipin 2; Diacylglycerol O-acyltransferase 1 (Dgat1, Q9ERM3)

Metabolites:
Coenzyme A; DG(14:0/14:0/0:0); Dihydroxyacetone phosphate; Glycerol 3-phosphate; Hydrogen Ion; LPA(14:0/0:0); NAD; NADH; PA(14:0/14:0); Palmityl-CoA; Phosphate; TG(14:0/14:0/16:0); Tetradecanoyl-CoA; Water

Steps:
1. NADH + Dihydroxyacetone phosphate + Hydrogen Ion => NAD + Glycerol 3-phosphate; catalysed by Glycerol-3-phosphate dehydrogenase [NAD(+)], cytoplasmic (Gpd1l)
2. Tetradecanoyl-CoA + Glycerol 3-phosphate => Coenzyme A + LPA(14:0/0:0); catalysed by Glycerol-3-phosphate acyltransferase 2, mitochondrial (Gpat2)
3. Transport: LPA(14:0/0:0) [Mitochondrial Outer Membrane] => LPA(14:0/0:0) [Endoplasmic Reticulum Membrane]
4. LPA(14:0/0:0) + Tetradecanoyl-CoA => Coenzyme A + PA(14:0/14:0); catalysed by 1-acylglycerol-3-phosphate O-acyltransferase 1
5. PA(14:0/14:0) + Water => DG(14:0/14:0/0:0) + Phosphate; catalysed by Lipin 2
6. DG(14:0/14:0/0:0) + Palmityl-CoA => Coenzyme A + TG(14:0/14:0/16:0); catalysed by Diacylglycerol O-acyltransferase (Dgat1)

Linked pathways:
Glycolysis via Dihydroxyacetone phosphate

Pathway: De Novo Triacylglycerol Biosynthesis TG(14:0/14:0/16:0) (SMP0087918, PW088937)